# 1-Acyl-sn-glycero-3-phosphoglycerol (N-C18:0) metabolism (SMP0685319)

Organism: Bacteroides helcogenes
Category: Metabolite Pathway / Metabolic
Propagated by homology from SMP0653507

## Summary
The metabolism of 1-Acyl-sn-glycero-3-phosphoethanolamine compounds represents a tightly coordinated sequence of biosynthetic and degradative processes that connect lipid metabolism with central carbon pathways such as glycolysis. The pathway typically begins with the formation of glycerol 3-phosphate, generated through the NADPH-dependent reduction of dihydroxyacetone phosphate (DHAP) by glycerol-3-phosphate dehydrogenase, linking the lipid pathway to glycolytic intermediates. This glycerol 3-phosphate then serves as a foundational scaffold for phospholipid biosynthesis. In the first acylation step, glycerol-3-phosphate acyltransferase transfers an acyl group from a corresponding acyl-CoA (such as lauroyl-, myristoyl-, or palmitoyl-CoA) to the sn-1 position, producing a lysophosphatidic acid (LysoPA) species. A second acyl chain, typically unsaturated, is added at the sn-2 position by 1-acylglycerol-3-phosphate O-acyltransferase, forming a fully acylated phosphatidic acid (PA). This PA is then activated by CDP-diglyceride synthetase using cytidine triphosphate (CTP) to yield CDP-diacylglycerol (CDP-DG), a key intermediate in the biosynthesis of phospholipids. Through the action of phosphatidylserine synthase, L-serine is incorporated to form phosphatidylserine (PS), which is subsequently decarboxylated by phosphatidylserine decarboxylase to produce phosphatidylethanolamine (PE). This PE can then undergo N-acylation of its ethanolamine headgroup, catalyzed by phospholipase A1, which transfers an additional acyl group (often saturated) from an acyl-CoA to form 1-Acyl-sn-glycero-3-phosphoethanolamine (N-acyl-PE). At this point, the N-acyl-PE molecule may function as a membrane-associated signaling or structural lipid. However, it can also be routed back into central metabolism. Glycerophosphoryl diester phosphodiesterase hydrolyzes the compound to yield 1-acyl-sn-glycerol 3-phosphate, ethanolamine, and a proton. The liberated ethanolamine is further catabolized by ethanolamine ammonia-lyase, which converts it into acetaldehyde and ammonia. Acetaldehyde is then oxidized by acetaldehyde dehydrogenase in the presence of NAD⁺ and Coenzyme A to form acetyl-CoA, a core metabolic intermediate that feeds directly into the TCA cycle or glycolysis via the acetyl-CoA.